One subsystem of PS_prokka_gapfilled_D-Glucose (NJPBioInfoProjects/bf768_final_project_psimiae_database), a genome-scale metabolic model of an organism or community that the file does not name: 17 reactions and 1 gene.
The model file names no subsystems; reactions are grouped by the subsystem or pathway that their identifiers have in BiGG, VMH, KEGG or MetaCyc, so a group may be only a fragment of its pathway.

1. adenosylcobyric acid synthase (glutamine-hydrolysing), EC 6.3.5.10
   4 H2O + 4 ATP + 4 L-Glutamine + Adenosyl cobyrinate diamide → 4 ADP + 4 Phosphate + 4 L-Glutamate + 4 H+ + Adenosylcobyric acid  (cytosol)
   Genes: FLODKKNE_03978
   Rhea 23259; KEGG R05225; MetaNetX MNXR95441, MNXR109403

2. Nicotinate-nucleotide:dimethylbenzimidazole phospho-D-ribosyltransferase, EC 2.4.2.21
   Dimethylbenzimidazole + Nicotinate ribonucleotide → H+ + alpha-Ribazole 5'-phosphate + Niacin  (cytosol)
   Rhea 11199, 11197; KEGG R04148; MetaNetX MNXR101979, MNXR139254

3. alpha-ribazole 5-phosphate phosphatase, EC 3.1.3.73
   alpha-Ribazole 5'-phosphate + H2O → alpha-Ribazole + Phosphate  (cytosol)
   Rhea 24459, 30370; KEGG R04594; MetaNetX MNXR104116

4. Adenosylcobalamin 5'-phosphate synthase, EC 2.7.8.26
   Adenosylcobinamide-GDP + alpha-Ribazole → GMP + Calomide + H+  (cytosol)
   Rhea 16052; KEGG R05223; MetaNetX MNXR125857

5. ATP:cobinamide Cobeta-adenosyltransferase, EC 2.5.1.17
   Cobinamide + ATP + H+ → Adenosyl cobinamide + Triphosphate  (cytosol)
   Rhea 14728; KEGG R07268; MetaNetX MNXR110951, MNXR134792

6. Adenosyl cobinamide kinase, EC 2.7.1.156
   Adenosyl cobinamide + ATP → Adenosyl cobinamide phosphate + H+ + ADP  (cytosol)
   Rhea 15770, 15772; KEGG R05221; MetaNetX MNXR95465

7. Adenosyl cobinamide phosphate guanyltransferase, EC 2.7.7.62
   GTP + Adenosyl cobinamide phosphate → PPi + H+ + Adenosylcobinamide-GDP  (cytosol)
   Rhea 22715; KEGG R05222; MetaNetX MNXR95216

8. 5-aminolevulinate hydro-lyase (adding 5-aminolevulinate and cyclizing; porphobilinogen-forming), EC 4.2.1.24
   2 5-Aminolevulinate → H+ + Porphobilinogen + 2 H2O  (cytosol)
   Rhea 24067; KEGG R00036; MetaNetX MNXR103095

9. porphobilinogen:(4-[2-carboxyethyl]-3-[carboxymethyl]pyrrol-2-yl)methyltransferase (hydrolysing), EC 4.3.1.8, 2.5.1.61
   4 Porphobilinogen + H2O → 4 NH3 + Hydroxymethylbilane  (cytosol)
   Rhea 13186, 13188; KEGG R00084; MetaNetX MNXR100658

10. Hydroxymethylbilane hydro-lyase(cyclizing), EC 4.2.1.75
   Hydroxymethylbilane → UroporphyrinogenIII + H2O  (cytosol)
   Rhea 18968; KEGG R03165; MetaNetX MNXR105139

11. Uroporphyrinogen-III carboxy-lyase, EC 4.1.1.37
   4 H+ + UroporphyrinogenIII → 4 CO2 + CoproporphyrinogenIII  (cytosol)
   Rhea 19866, 19868; KEGG R03197; MetaNetX MNXR105140

12. Coproporphyrinogen:oxygen oxidoreductase(decarboxylating), EC 1.3.3.3
   CoproporphyrinogenIII + 2 H+ + O2 → ProtoporphyrinogenIX + 2 H2O + 2 CO2  (cytosol)
   Rhea 18260, 18258; KEGG R03220; MetaNetX MNXR96880

13. Protoporphyrinogen-IX:oxygen oxidoreductase, EC 1.3.3.4
   2 ProtoporphyrinogenIX + 3 O2 → 2 Protoporphyrin + 6 H2O  (cytosol)
   Rhea 25579; KEGG R03222; MetaNetX MNXR103128, MNXR103132

14. protoheme ferro-lyase (protoporphyrin-forming), EC 4.99.1.1
   Protoporphyrin + Fe2+ → Heme + 2 H+  (cytosol)
   Rhea 22586, 22587; KEGG R00310; MetaNetX MNXR138966, MNXR99471

15. S-Adenosyl-L-methionine:uroporphyrin-III C-methyltransferase, EC 2.1.1.107
   UroporphyrinogenIII + 2 S-Adenosyl-L-methionine → 2 S-Adenosyl-homocysteine + Precorrin 2 + H+  (cytosol)
   Rhea 32462, 32460; KEGG R03194; MetaNetX MNXR105137

16. sirohydrochlorin dehydrogenase
   Precorrin 2 + NADP → NADPH + 2 H+ + Sirohydrochlorin  (cytosol)
   MetaNetX MNXR102395

17. S-Adenosyl-L-methionine:uroporphyrin-III C-methyltransferase, EC 4.99.1.4
   Fe2+ + Sirohydrochlorin → Siroheme + 2 H+  (cytosol)
   Rhea 24361, 24363; KEGG R02864; MetaNetX MNXR104375

Subsystem: Porphyrin and chlorophyll metabolism